Transport in an organism or community that the file does not name (part 2 of 5)
Subsystem of ex_Meis (asaldivar93/cobra), a genome-scale metabolic model of an organism or community that the file does not name. It holds 1368 reactions.
The model file names no subsystems; reactions are grouped by the subsystem or pathway that their identifiers have in BiGG, VMH, KEGG or MetaCyc, so a group may be only a fragment of its pathway.

296. _EX_PROPIONYL_COA_ex_Meis
   PROPIONYL_COA [extracellular] <=> Propanoyl-CoA [cytosol]

297. _EX_METHYL_MALONYL_COA_ex_Meis
   METHYL_MALONYL_COA [extracellular] <=> (R)-Methylmalonyl-CoA [cytosol]

298. _EX_D_6_P_GLUCONO_DELTA_LACTONE_ex_Meis
   D_6_P_GLUCONO_DELTA_LACTONE [extracellular] <=> 6-phospho-D-glucono-1,5-lactone [cytosol]

299. _EX_BETA_D_FRUCTOSE_ex_Meis
   BETA_D_FRUCTOSE [extracellular] <=> Beta-D-fructose [cytosol]

300. _EX_ACETYLENE_ex_Meis
   ACETYLENE [extracellular] <=> Acetylen [cytosol]

301. _EX_R_2_HYDROXYGLUTARATE_ex_Meis
   R_2_HYDROXYGLUTARATE [extracellular] <=> (2R)-2-hydroxypentanedioate [cytosol]

302. _EX_2_HYDROXYGLUTARYL_COA_ex_Meis
   2_HYDROXYGLUTARYL_COA [extracellular] <=> (R)-2-hydroxyglutaryl-CoA [cytosol]

303. _EX_CPD_672_ex_Meis
   CPD_672 [extracellular] <=> 3'-phosphoadenosine 5'-{3-[(3R)-4-{[3-({2-[(L-3-aminobutanoyl)sulfanyl]ethyl}amino)-3-oxopropyl]amino}-3-hydroxy-2,2-dimethyl-4-oxobutyl] dihydrogen diphosphate} [cytosol]

304. _EX_CPD_159_ex_Meis
   CPD_159 [extracellular] <=> (5S)-5-amino-3-oxohexanoic acid [cytosol]

305. _EX_CPD_1067_ex_Meis
   CPD_1067 [extracellular] <=> (3S,5S)-3,5-diaminocaproic acid [cytosol]

306. _EX_CPD_233_ex_Meis
   CPD_233 [extracellular] <=> (3S)-3,6-Diaminohexanoate [cytosol]

307. _EX_HYPOXANTHINE_ex_Meis
   HYPOXANTHINE [extracellular] <=> Hypoxanthine [cytosol]

308. _EX_XANTHINE_ex_Meis
   XANTHINE [extracellular] <=> Xanthine [cytosol]

309. _EX_PURINE_ex_Meis
   PURINE [extracellular] <=> Purine [cytosol]

310. _EX_CPD_671_ex_Meis
   CPD_671 [extracellular] <=> 5forthf [cytosol]

311. _EX_N_FORMIMINO_GLYCINE_ex_Meis
   N_FORMIMINO_GLYCINE [extracellular] <=> Formiminoglycine [cytosol]

312. _EX_CPD_60_ex_Meis
   CPD_60 [extracellular] <=> 3,5-dihydro-4H-imidazol-4-one [cytosol]

313. _EX_CPD_54_ex_Meis
   CPD_54 [extracellular] <=> 1H-imidazol-4-amine [cytosol]

314. _EX_4_AMINO_5_IMIDAZOLE_CARBOXYLATE_ex_Meis
   4_AMINO_5_IMIDAZOLE_CARBOXYLATE [extracellular] <=> 4-Amino-5-imidazolecarboxylic acid [cytosol]

315. _EX_5_UREIDO_4_IMIDAZOLE_CARBOXYLATE_ex_Meis
   5_UREIDO_4_IMIDAZOLE_CARBOXYLATE [extracellular] <=> 4-Ureido-5-imidazolecarboxylic acid [cytosol]

316. _EX_GUANINE_ex_Meis
   GUANINE [extracellular] <=> Guanine [cytosol]

317. _EX_CPD_2542_ex_Meis
   CPD_2542 [extracellular] <=> 2-hydroxy-2H-pyran-4,6-dicarboxylate [cytosol]

318. _EX_CPD_87_ex_Meis
   CPD_87 [extracellular] <=> (2E,4E)-2-hydroxy-4-(2-oxoethylidene)pent-2-enedioic acid [cytosol]

319. _EX_3_4_DIHYDROXYBENZOATE_ex_Meis
   3_4_DIHYDROXYBENZOATE [extracellular] <=> 3,4-Dihydroxybenzoate [cytosol]

320. _EX_CPD_148_ex_Meis
   CPD_148 [extracellular] <=> CH3-[CH2]6-CH3 [cytosol]

321. _EX_Reduced_Rubredoxins_ex_Meis
   Reduced_Rubredoxins [extracellular] <=> Reduced rubredoxin [cytosol]

322. _EX_OCTANOL_ex_Meis
   OCTANOL [extracellular] <=> 1-Octanol [cytosol]

323. _EX_Oxidized_Rubredoxins_ex_Meis
   Oxidized_Rubredoxins [extracellular] <=> Oxidized rubredoxin [cytosol]

324. _EX_CPD_195_ex_Meis
   CPD_195 [extracellular] <=> Octanoate (n-C8:0) [cytosol]

325. _EX_CPD_196_ex_Meis
   CPD_196 [extracellular] <=> Octanoyl-CoA (n-C8:0CoA) [cytosol]

326. _EX_CPD_371_ex_Meis
   CPD_371 [extracellular] <=> Octanal [cytosol]

327. _EX_HOMO_I_CIT_ex_Meis
   HOMO_I_CIT [extracellular] <=> (-)-1-Hydroxy-1,2,4-butanetricarboxylate [cytosol]

328. _EX_2K_ADIPATE_ex_Meis
   2K_ADIPATE [extracellular] <=> 2 Oxoadipate [cytosol]

329. _EX_HOMO_CIS_ACONITATE_ex_Meis
   HOMO_CIS_ACONITATE [extracellular] <=> But 1 ene 1 2 4 tricarboxylate [cytosol]

330. _EX_HOMO_CIT_ex_Meis
   HOMO_CIT [extracellular] <=> (2R)-2-hydroxybutane-1,2,4-tricarboxylic acid [cytosol]

331. _EX_CPD_359_ex_Meis
   CPD_359 [extracellular] <=> 7-mercaptoheptanoylthreonine [cytosol]

332. _EX_CPD_1281_ex_Meis
   CPD_1281 [extracellular] <=> Coenzyme b [cytosol]

333. _EX_CPD_349_ex_Meis
   CPD_349 [extracellular] <=> 7-mercaptoheptanoic acid [cytosol]

334. _EX_CPD_338_ex_Meis
   CPD_338 [extracellular] <=> 7-oxoheptanoic acid [cytosol]

335. _EX_HS_ex_Meis
   HS [extracellular] <=> Hydrogen sulfide [cytosol]

336. _EX_CPD_337_ex_Meis
   CPD_337 [extracellular] <=> 2-Oxooctanedionic acid [cytosol]

337. _EX_CPD_336_ex_Meis
   CPD_336 [extracellular] <=> (-)threo-iso(homo)3citrate [cytosol]

338. _EX_CPD_319_ex_Meis
   CPD_319 [extracellular] <=> Cis-(homo)3aconitate [cytosol]

339. _EX_CPD_301_ex_Meis
   CPD_301 [extracellular] <=> (R)-(homo)3citrate [cytosol]

340. _EX_CPD_291_ex_Meis
   CPD_291 [extracellular] <=> 2-Oxoheptanedionic acid [cytosol]

341. _EX_CPD_285_ex_Meis
   CPD_285 [extracellular] <=> (-)threo-iso(homo)2citrate [cytosol]

342. _EX_CPD_153_ex_Meis
   CPD_153 [extracellular] <=> Cis-(homo)2aconitate [cytosol]

343. _EX_CPD_152_ex_Meis
   CPD_152 [extracellular] <=> (R)-(homo)2citrate [cytosol]

344. _EX_CPD_366_ex_Meis
   CPD_366 [extracellular] <=> (2R)-2-(phosphonatooxy)-3-sulfonatopropanoate [cytosol]

345. _EX_CPD_467_ex_Meis
   CPD_467 [extracellular] <=> Sulfoethylcysteine [cytosol]

346. _EX_CPD_418_ex_Meis
   CPD_418 [extracellular] <=> 2-(sulfomethyl)thiazolidine-4-carboxylic acid [cytosol]

347. _EX_SULFOACETALDEHYDE_ex_Meis
   SULFOACETALDEHYDE [extracellular] <=> 2-sulfoacetaldehyde [cytosol]

348. _EX_CPD_380_ex_Meis
   CPD_380 [extracellular] <=> 3spyr [cytosol]

349. _EX_CPD_367_ex_Meis
   CPD_367 [extracellular] <=> (2R)-2-hydroxy-3-sulfopropanoate [cytosol]

350. _EX_CPD_15127_ex_Meis
   CPD_15127 [extracellular] <=> 5-Deoxy glucuronic acid [cytosol]

351. _EX_CPD_827_ex_Meis
   CPD_827 [extracellular] <=> 2-Deoxy-5-keto-D-gluconic acid [cytosol]

352. _EX_CPD_1133_ex_Meis
   CPD_1133 [extracellular] <=> D-2,3-Diketo 4-deoxy-epi-inositol [cytosol]

353. _EX_CPD_14808_ex_Meis
   CPD_14808 [extracellular] <=> 2-Inosose [cytosol]

354. _EX_MYO_INOSITOL_ex_Meis
   MYO_INOSITOL [extracellular] <=> Myo-Inositol [cytosol]

355. _EX_MALONATE_S_ALD_ex_Meis
   MALONATE_S_ALD [extracellular] <=> Malonate semialdehyde [cytosol]

356. _EX_CPD_645_ex_Meis
   CPD_645 [extracellular] <=> 2-Deoxy-5-keto-D-gluconic acid 6-phosphate [cytosol]

357. _EX_PANTOTHENATE_ex_Meis
   PANTOTHENATE [extracellular] <=> (R)-Pantothenate [cytosol]

358. _EX_2_KETO_ISOVALERATE_ex_Meis
   2_KETO_ISOVALERATE [extracellular] <=> 3-Methyl-2-oxobutanoate [cytosol]

359. _EX_2_DEHYDROPANTOATE_ex_Meis
   2_DEHYDROPANTOATE [extracellular] <=> 2-Dehydropantoate [cytosol]

360. _EX_L_PANTOATE_ex_Meis
   L_PANTOATE [extracellular] <=> (R)-Pantoate [cytosol]

361. _EX_B_ALANINE_ex_Meis
   B_ALANINE [extracellular] <=> Beta-Alanine [cytosol]

362. _EX_GDP_ex_Meis
   GDP [extracellular] <=> GDP [cytosol]

363. _EX_GTP_ex_Meis
   GTP [extracellular] <=> GTP [cytosol]

364. _EX_GDP_TP_ex_Meis
   GDP_TP [extracellular] <=> Guanosine 3'-diphosphate 5'-triphosphate [cytosol]

365. _EX_GUANOSINE_5DP_3DP_ex_Meis
   GUANOSINE_5DP_3DP [extracellular] <=> Guanosine 3',5'-bis(diphosphate) [cytosol]

366. _EX_CPD_7737_ex_Meis
   CPD_7737 [extracellular] <=> (2R)-2-(carboxymethyl)-5-oxo-2,5-dihydrofuran-2-carboxylic acid [cytosol]

367. _EX_CPD_245_ex_Meis
   CPD_245 [extracellular] <=> Cis,cis-Butadiene-1,2,4-tricarboxylate [cytosol]

368. _EX_ARABINOSE_5P_ex_Meis
   ARABINOSE_5P [extracellular] <=> D-Arabinose 5-phosphate [cytosol]

369. _EX_CPD_18118_ex_Meis
   CPD_18118 [extracellular] <=> 5-O-phosphonato-D-arabinofuranose [cytosol]

370. _EX_KDO_8P_ex_Meis
   KDO_8P [extracellular] <=> 3-deoxy-8-O-phosphono-alpha-D-manno-oct-2-ulopyranosonic acid [cytosol]

371. _EX_KDO_ex_Meis
   KDO [extracellular] <=> 3-Deoxy-D-manno-2-octulosonate [cytosol]

372. _EX_CMP_KDO_ex_Meis
   CMP_KDO [extracellular] <=> CMP-3-deoxy-alpha-D-manno-octulosonic acid [cytosol]

373. _EX_TRANS_23_DEHYDROADIPYL_COA_ex_Meis
   TRANS_23_DEHYDROADIPYL_COA [extracellular] <=> (E)-3,4-dehydroadipoyl-CoA [cytosol]

374. _EX_3_HYDROXYADIPYL_COA_ex_Meis
   3_HYDROXYADIPYL_COA [extracellular] <=> (3S)-3-Hydroxyadipyl-CoA [cytosol]

375. _EX_CPD_12012_ex_Meis
   CPD_12012 [extracellular] <=> 3'-phosphoadenosine 5'-{3-[(3R)-3-hydroxy-2,2-dimethyl-4-oxo-4-({3-[(2-{[(3Z)-6-oxohex-3-enoyl]sulfanyl}ethyl)amino]-3-oxopropyl}amino)butyl] dihydrogen diphosphate} [cytosol]

376. _EX_CIS_34_DEHYDROADIPYL_COA_ex_Meis
   CIS_34_DEHYDROADIPYL_COA [extracellular] <=> 3'-phosphoadenosine 5'-{3-[(3R)-4-({3-[(2-{[(3Z)-5-carboxypent-3-enoyl]sulfanyl}ethyl)amino]-3-oxopropyl}amino)-3-hydroxy-2,2-dimethyl-4-oxobutyl] dihydrogen diphosphate} [cytosol]

377. _EX_CYCLOHEX_13_DIENE_56_DIHYDROXY_1_CARBO_ex_Meis
   CYCLOHEX_13_DIENE_56_DIHYDROXY_1_CARBO [extracellular] <=> 2,3-epoxy-2,3-dihydrobenzoyl-CoA [cytosol]

378. _EX_3_KETO_ADIPYL_COA_ex_Meis
   3_KETO_ADIPYL_COA [extracellular] <=> 3-Oxoadipyl-CoA [cytosol]

379. _EX_BENZOYLCOA_ex_Meis
   BENZOYLCOA [extracellular] <=> Benzoyl-CoA [cytosol]

380. _EX_OH_PYR_ex_Meis
   OH_PYR [extracellular] <=> Hydroxypyruvate [cytosol]

381. _EX_CPD_208_ex_Meis
   CPD_208 [extracellular] <=> (3S)-3-Carboxy-3-hydroxypropanoyl-CoA [cytosol]

382. _EX_FORMYL_THMPT_ex_Meis
   FORMYL_THMPT [extracellular] <=> 5-Formyl-5,6,7,8-tetrahydromethanopterin [cytosol]

383. _EX_METHENYLTETRAHYDROMETHANOPTERIN_ex_Meis
   METHENYLTETRAHYDROMETHANOPTERIN [extracellular] <=> 1-{4-[(6S,6aR,7R)-3-amino-6,7-dimethyl-1-oxo-1,2,5,6,6a,7-hexahydro-8H-imidazo[1,5-f]pteridin-10-ium-8-yl]phenyl}-1-deoxy-5-O-(5-O-{[(1S)-1,3-dicarboxypropoxy](hydroxy)phosphoryl}-alpha-D-ribofuranosyl)-D-ribitol [cytosol]

384. _EX_METHYLENETETRAHYDROMETHANOPTERIN_ex_Meis
   METHYLENETETRAHYDROMETHANOPTERIN [extracellular] <=> 1-{4-[(6S,6aR,7R)-3-amino-6,7-dimethyl-1-oxo-1,2,5,6,6a,7-hexahydroimidazo[1,5-f]pteridin-8(9H)-yl]phenyl}-1-deoxy-5-O-(5-O-{[(1S)-1,3-dicarboxypropoxy](hydroxy)phosphoryl}-alpha-D-ribofuranosyl)-D-ribitol [cytosol]

385. _EX_S_HYDROXYMETHYLGLUTATHIONE_ex_Meis
   S_HYDROXYMETHYLGLUTATHIONE [extracellular] <=> Hydroxymethylglutathione [cytosol]

386. _EX_CPD_548_ex_Meis
   CPD_548 [extracellular] <=> S-Formylglutathione [cytosol]

387. _EX_GLYCOLLATE_ex_Meis
   GLYCOLLATE [extracellular] <=> Glycolate [cytosol]

388. _EX_CPD_67_ex_Meis
   CPD_67 [extracellular] <=> 2-Phosphoglycolate [cytosol]

389. _EX_CPD_26_ex_Meis
   CPD_26 [extracellular] <=> CPD-26 [cytosol]

390. _EX_CPD_1771_ex_Meis
   CPD_1771 [extracellular] <=> N6-Acetyl-LL-2,6-diaminoheptanedioate [cytosol]

391. _EX_N_ACETYL_L_2_AMINO_6_OXO_PIMELATE_ex_Meis
   N_ACETYL_L_2_AMINO_6_OXO_PIMELATE [extracellular] <=> N Acetyl L 2 amino 6 oxopimelate [cytosol]

392. _EX_L_ALPHA_AMINO_EPSILON_KETO_PIMELATE_ex_Meis
   L_ALPHA_AMINO_EPSILON_KETO_PIMELATE [extracellular] <=> (2S)-2-amino-6-oxoheptanedioic acid [cytosol]

393. _EX_DIMETHYL_GLYCINE_ex_Meis
   DIMETHYL_GLYCINE [extracellular] <=> N,N-Dimethylglycine [cytosol]

394. _EX_BETAINE_ex_Meis
   BETAINE [extracellular] <=> Glycine betaine [cytosol]

395. _EX_CPD_12575_ex_Meis
   CPD_12575 [extracellular] <=> UDPglucose [cytosol]

396. _EX_UTP_ex_Meis
   UTP [extracellular] <=> UTP [cytosol]

397. _EX_2_KETO_GLUTARAMATE_ex_Meis
   2_KETO_GLUTARAMATE [extracellular] <=> 2-oxoglutaramate [cytosol]

398. _EX_CPD_479_ex_Meis
   CPD_479 [extracellular] <=> 2-keto-4-methylthiobutyrate [cytosol]

399. _EX_CPD_85_ex_Meis
   CPD_85 [extracellular] <=> 1,2-Dihydroxy-5-(methylthio)pent-1-en-3-one [cytosol]

400. _EX_2_HYDROXY_3_KETO_5_METHYLTHIO_1_PHOSPHOP_ex_Meis
   2_HYDROXY_3_KETO_5_METHYLTHIO_1_PHOSPHOP [extracellular] <=> 2 hydroxy 3 keto 5 methylthiopentenyl 1 phosphate [cytosol]

401. _EX_CPD_8999_ex_Meis
   CPD_8999 [extracellular] <=> 2,3-diketo-5-methylthio-1-phosphopentane [cytosol]

402. _EX_CPD_1063_ex_Meis
   CPD_1063 [extracellular] <=> 5-Methylthio-5-deoxy-D-ribulose 1-phosphate [cytosol]

403. _EX_CPD_444_ex_Meis
   CPD_444 [extracellular] <=> 5-Methylthio-5-deoxy-D-ribose 1-phosphate [cytosol]

404. _EX_4_HYDROXY_BUTYRYL_COA_ex_Meis
   4_HYDROXY_BUTYRYL_COA [extracellular] <=> 4-Hydroxybutanoyl-CoA [cytosol]

405. _EX_4_HYDROXY_BUTYRATE_ex_Meis
   4_HYDROXY_BUTYRATE [extracellular] <=> Gamma-hydroxybutyrate [cytosol]

406. _EX_4_AMINO_BUTYRATE_ex_Meis
   4_AMINO_BUTYRATE [extracellular] <=> 4-Aminobutanoate [cytosol]

407. _EX_CPD_600_ex_Meis
   CPD_600 [extracellular] <=> N-Formyl-L-glutamate [cytosol]

408. _EX_CPD_7066_ex_Meis
   CPD_7066 [extracellular] <=> D-erythro-3-Methylmalate [cytosol]

409. _EX_2_METHYLMALEATE_ex_Meis
   2_METHYLMALEATE [extracellular] <=> Citraconate [cytosol]

410. _EX_CPD_31_ex_Meis
   CPD_31 [extracellular] <=> (2R)-2-Hydroxy-2-methylbutanedioate [cytosol]

411. _EX_METHYLOXALO_ACETATE_ex_Meis
   METHYLOXALO_ACETATE [extracellular] <=> (2S)-2-methyl-3-oxobutanedioic acid [cytosol]

412. _EX_L_THREO_3_METHYL_ASPARTATE_ex_Meis
   L_THREO_3_METHYL_ASPARTATE [extracellular] <=> (2S,3S)-2-amino-3-methylbutanedioate [cytosol]

413. _EX_CPD_7224_ex_Meis
   CPD_7224 [extracellular] <=> (2S)-2-(acetylamino)-5-[(aminocarbonyl)amino]pentanoic acid [cytosol]

414. _EX_GLUTARYL_COA_ex_Meis
   GLUTARYL_COA [extracellular] <=> Glutaryl-CoA [cytosol]

415. _EX_GLT_tRNAs_ex_Meis
   GLT_tRNAs [extracellular] <=> TRNA (Glu) [cytosol]

416. _EX_Charged_GLT_tRNAs_ex_Meis
   Charged_GLT_tRNAs [extracellular] <=> L-Glutamyl-tRNA(Glu) [cytosol]

417. _EX_GLUTAMATE_1_SEMIALDEHYDE_ex_Meis
   GLUTAMATE_1_SEMIALDEHYDE [extracellular] <=> L-Glutamate 1-semialdehyde [cytosol]

418. _EX_5_AMINO_LEVULINATE_ex_Meis
   5_AMINO_LEVULINATE [extracellular] <=> 5-Amino-4-oxopentanoate [cytosol]

419. _EX_PORPHOBILINOGEN_ex_Meis
   PORPHOBILINOGEN [extracellular] <=> Porphobilinogen [cytosol]

420. _EX_HYDROXYMETHYLBILANE_ex_Meis
   HYDROXYMETHYLBILANE [extracellular] <=> Hydroxymethylbilane [cytosol]

421. _EX_HYDROXYMUCONATE_SALD_ex_Meis
   HYDROXYMUCONATE_SALD [extracellular] <=> 2-Hydroxymuconate semialdehyde [cytosol]

422. _EX_CPD_13339_ex_Meis
   CPD_13339 [extracellular] <=> 2-Hydroxymuconate [cytosol]

423. _EX_CPD_8742_ex_Meis
   CPD_8742 [extracellular] <=> (3E)-2-oxohex-3-enedioic acid [cytosol]

424. _EX_NICOTINATE_NUCLEOTIDE_ex_Meis
   NICOTINATE_NUCLEOTIDE [extracellular] <=> Nicotinate D-ribonucleotide [cytosol]

425. _EX_DIMETHYLBENZIMIDAZOLE_ex_Meis
   DIMETHYLBENZIMIDAZOLE [extracellular] <=> 5,6-Dimethylbenzimidazole [cytosol]

426. _EX_ALPHA_RIBAZOLE_5_P_ex_Meis
   ALPHA_RIBAZOLE_5_P [extracellular] <=> N1-(5-Phospho-alpha-D-ribosyl)-5,6-dimethylbenzimidazole [cytosol]

427. _EX_ADENOSYLCOBALAMIN_5_P_ex_Meis
   ADENOSYLCOBALAMIN_5_P [extracellular] <=> AdoCbl-5'P [cytosol]

428. _EX_ADENOSYLCOBINAMIDE_GDP_ex_Meis
   ADENOSYLCOBINAMIDE_GDP [extracellular] <=> Adenosine-GDP-cobinamide [cytosol]

429. _EX_GMP_ex_Meis
   GMP [extracellular] <=> GMP [cytosol]

430. _EX_N_FORMYLKYNURENINE_ex_Meis
   N_FORMYLKYNURENINE [extracellular] <=> L Formylkynurenine [cytosol]

431. _EX_3_HYDROXY_ANTHRANILATE_ex_Meis
   3_HYDROXY_ANTHRANILATE [extracellular] <=> 3 Hydroxyanthranilate [cytosol]

432. _EX_2_AMINO_3_3_OXOPROP_2_ENYL_BUT_2_ENEDI_ex_Meis
   2_AMINO_3_3_OXOPROP_2_ENYL_BUT_2_ENEDI [extracellular] <=> (E,E)-2-amino-3-(3-oxoprop-1-enyl)but-2-enedioate [cytosol]

433. _EX_3_HYDROXY_L_KYNURENINE_ex_Meis
   3_HYDROXY_L_KYNURENINE [extracellular] <=> 3 Hydroxy L kynurenine [cytosol]

434. _EX_CPD_14736_ex_Meis
   CPD_14736 [extracellular] <=> L Kynurenine [cytosol]

435. _EX_2_AMINO_MUCONATE_ex_Meis
   2_AMINO_MUCONATE [extracellular] <=> 2-Aminomuconate [cytosol]

436. _EX_2_AMINOMUCONATE_SEMIALDEHYDE_ex_Meis
   2_AMINOMUCONATE_SEMIALDEHYDE [extracellular] <=> (2Z,4E)-2-amino-6-oxohexa-2,4-dienoate [cytosol]

437. _EX_MANNOSE_1P_ex_Meis
   MANNOSE_1P [extracellular] <=> 1-O-phosphono-alpha-D-mannopyranose [cytosol]

438. _EX_CPD_15979_ex_Meis
   CPD_15979 [extracellular] <=> D-mannopyranose 6-phosphate [cytosol]

439. _EX_GLYCEROL_3P_ex_Meis
   GLYCEROL_3P [extracellular] <=> Glycerol 3-phosphate [cytosol]

440. _EX_ACYL_SN_GLYCEROL_3P_ex_Meis
   ACYL_SN_GLYCEROL_3P [extracellular] <=> 1 Acyl sn glycerol 3 phosphate [cytosol]

441. _EX_L_PHOSPHATIDATE_ex_Meis
   L_PHOSPHATIDATE [extracellular] <=> a 1,2-diacyl-sn-glycerol 3-phosphate [cytosol]

442. _EX_CDPDIACYLGLYCEROL_ex_Meis
   CDPDIACYLGLYCEROL [extracellular] <=> CDP-diacylglycerol(2-) [cytosol]

443. _EX_OROTIDINE_5_PHOSPHATE_ex_Meis
   OROTIDINE_5_PHOSPHATE [extracellular] <=> Orotidine 5'-phosphate [cytosol]

444. _EX_CARBAMYUL_L_ASPARTATE_ex_Meis
   CARBAMYUL_L_ASPARTATE [extracellular] <=> N-Carbamoyl-L-aspartate [cytosol]

445. _EX_URATE_ex_Meis
   URATE [extracellular] <=> Urate [cytosol]

446. _EX_XANTHOSINE_ex_Meis
   XANTHOSINE [extracellular] <=> Xanthosine [cytosol]

447. _EX_XANTHOSINE_5_PHOSPHATE_ex_Meis
   XANTHOSINE_5_PHOSPHATE [extracellular] <=> (9-D-Ribosylxanthine)-5'-phosphate [cytosol]

448. _EX_IMP_ex_Meis
   IMP [extracellular] <=> IMP [cytosol]

449. _EX_CPD_9406_ex_Meis
   CPD_9406 [extracellular] <=> (2S)-2-ethylmalonyl-CoA [cytosol]

450. _EX_CPD_17635_ex_Meis
   CPD_17635 [extracellular] <=> (2R)-ethylmalonyl-CoA [cytosol]

451. _EX_CPD_650_ex_Meis
   CPD_650 [extracellular] <=> (3R)-3-Hydroxybutanoyl-CoA [cytosol]

452. _EX_CPD_9409_ex_Meis
   CPD_9409 [extracellular] <=> L-erythro-3-methylmalyl-CoA [cytosol]

453. _EX_CPD_9408_ex_Meis
   CPD_9408 [extracellular] <=> 2-methylfumaroyl-CoA [cytosol]

454. _EX_CPD_9407_ex_Meis
   CPD_9407 [extracellular] <=> (2S)-methylsuccinyl-CoA [cytosol]

455. _EX_CPD_9421_ex_Meis
   CPD_9421 [extracellular] <=> (2E)-but-2-ene-1,2,3-tricarboxylic acid [cytosol]

456. _EX_CPD_1136_ex_Meis
   CPD_1136 [extracellular] <=> Cis-2-Methylaconitate [cytosol]

457. _EX_CPD_622_ex_Meis
   CPD_622 [extracellular] <=> (2S,3S)-2-hydroxybutane-1,2,3-tricarboxylic acid [cytosol]

458. _EX_CPD_618_ex_Meis
   CPD_618 [extracellular] <=> (2S,3R)-3-Hydroxybutane-1,2,3-tricarboxylate [cytosol]

459. _EX_CPD_9925_ex_Meis
   CPD_9925 [extracellular] <=> 1,4-Dihydroxy-2-naphthoyl-CoA [cytosol]

460. _EX_DIHYDROXYNAPHTHOATE_ex_Meis
   DIHYDROXYNAPHTHOATE [extracellular] <=> 1,4-Dihydroxy-2-naphthoate [cytosol]

461. _EX_CPD_6972_ex_Meis
   CPD_6972 [extracellular] <=> 2-Succinylbenzoyl-CoA [cytosol]

462. _EX_CPD_9924_ex_Meis
   CPD_9924 [extracellular] <=> 2-succinyl-5-enolpyruvoyl-6-hydroxy-3-cyclohexene-1-carboxylate [cytosol]

463. _EX_CPD_9923_ex_Meis
   CPD_9923 [extracellular] <=> (1R,6R)-2-(3-carboxypropanoyl)-6-hydroxycyclohexa-2,4-diene-1-carboxylic acid [cytosol]

464. _EX_ISOCHORISMATE_ex_Meis
   ISOCHORISMATE [extracellular] <=> Isochorismate [cytosol]

465. _EX_CHORISMATE_ex_Meis
   CHORISMATE [extracellular] <=> Chorismate [cytosol]

466. _EX_O_SUCCINYLBENZOATE_ex_Meis
   O_SUCCINYLBENZOATE [extracellular] <=> O-Succinylbenzoate [cytosol]

467. _EX_CPD_9861_ex_Meis
   CPD_9861 [extracellular] <=> 2-heptaprenyl-3-methyl-5-hydroxy-6-methoxy-1,4-benzoquinol [cytosol]

468. _EX_CPD_9955_ex_Meis
   CPD_9955 [extracellular] <=> 2-[(2E,6E,10E,14E,18E,22E)-3,7,11,15,19,23,27-heptamethyloctacosa-2,6,10,14,18,22,26-heptaen-1-yl]-5,6-dimethoxy-3-methylbenzene-1,4-diol [cytosol]

469. _EX_CPD_9853_ex_Meis
   CPD_9853 [extracellular] <=> 2-[(2E,6E,10E,14E,18E,22E)-3,7,11,15,19,23,27-heptamethyloctacosa-2,6,10,14,18,22,26-heptaen-1-yl]phenol [cytosol]

470. _EX_CPD_9854_ex_Meis
   CPD_9854 [extracellular] <=> 2-heptaprenyl-6-hydroxyphenol [cytosol]

471. _EX_CPD_9852_ex_Meis
   CPD_9852 [extracellular] <=> 3-[(2E,6E,10E,14E,18E,22E)-3,7,11,15,19,23,27-heptamethyloctacosa-2,6,10,14,18,22,26-heptaen-1-yl]-4-hydroxybenzoic acid [cytosol]

472. _EX_ALL_TRANS_HEPTAPRENYL_DIPHOSPHATE_ex_Meis
   ALL_TRANS_HEPTAPRENYL_DIPHOSPHATE [extracellular] <=> All-trans-Heptaprenyl diphosphate [cytosol]

473. _EX_4_hydroxybenzoate_ex_Meis
   4_hydroxybenzoate [extracellular] <=> 4-Hydroxybenzoate [cytosol]

474. _EX_CPD_9859_ex_Meis
   CPD_9859 [extracellular] <=> 2-methoxy-3-methyl-6-all-trans-heptaprenyl-1,4-benzoquinol [cytosol]

475. _EX_CPD_9858_ex_Meis
   CPD_9858 [extracellular] <=> 2-[(2E,6E,10E,14E,18E,22E)-3,7,11,15,19,23,27-heptamethyloctacosa-2,6,10,14,18,22,26-heptaen-1-yl]-6-methoxybenzene-1,4-diol [cytosol]

476. _EX_CPD_9857_ex_Meis
   CPD_9857 [extracellular] <=> 2-[(2E,6E,10E,14E,18E,22E)-3,7,11,15,19,23,27-heptamethyloctacosa-2,6,10,14,18,22,26-heptaen-1-yl]-6-methoxyphenol [cytosol]

477. _EX_CPD_21340_ex_Meis
   CPD_21340 [extracellular] <=> (2E,6E,10E,14E,18E,22E,26E,30E)-3,7,11,15,19,23,27,31,35-nonamethylhexatriaconta-2,6,10,14,18,22,26,30,34-nonaen-1-yl trihydrogen diphosphate [cytosol]

478. _EX_NONAPRENYL_4_HYDROXYBENZOATE_ex_Meis
   NONAPRENYL_4_HYDROXYBENZOATE [extracellular] <=> 3-nonaprenyl-4-hydroxybenzoic acid [cytosol]

479. _EX_CPD_9872_ex_Meis
   CPD_9872 [extracellular] <=> 2-methoxy-3-methyl-6-all-trans-nonaprenyl-1,4-benzoquinol [cytosol]

480. _EX_CPD_7158_ex_Meis
   CPD_7158 [extracellular] <=> 3-demethylubiquinol-9 [cytosol]

481. _EX_CPD_9870_ex_Meis
   CPD_9870 [extracellular] <=> 2-methoxy-6-[(2E,6E,10E,14E,18E,22E,26E,30E)-3,7,11,15,19,23,27,31,35-nonamethylhexatriaconta-2,6,10,14,18,22,26,30,34-nonaen-1-yl]benzene-1,4-diol [cytosol]

482. _EX_CPD_9957_ex_Meis
   CPD_9957 [extracellular] <=> 2,3-dimethoxy-5-methyl-6-[(2E,6E,10E,14E,18E,22E,26E,30E)-3,7,11,15,19,23,27,31,35-nonamethylhexatriaconta-2,6,10,14,18,22,26,30,34-nonaen-1-yl]benzene-1,4-diol [cytosol]

483. _EX_CPD_9863_ex_Meis
   CPD_9863 [extracellular] <=> 2-[(2E,6E,10E,14E,18E,22E,26E,30E)-3,7,11,15,19,23,27,31,35-nonamethylhexatriaconta-2,6,10,14,18,22,26,30,34-nonaen-1-yl]phenol [cytosol]

484. _EX_CPD_9866_ex_Meis
   CPD_9866 [extracellular] <=> 2-methoxy-6-(all-trans-nonaprenyl)phenol [cytosol]

485. _EX_CPD_9868_ex_Meis
   CPD_9868 [extracellular] <=> 2-nonaprenyl-6-hydroxyphenol [cytosol]

486. _EX_CPD_9862_ex_Meis
   CPD_9862 [extracellular] <=> 2-[(2E,6E,10E,14E,18E,22E,26E,30E,34E)-3,7,11,15,19,23,27,31,35,39-decamethyltetraconta-2,6,10,14,18,22,26,30,34,38-decaen-1-yl]phenol [cytosol]

487. _EX_CPD_9867_ex_Meis
   CPD_9867 [extracellular] <=> 2-decaprenyl-6-hydroxyphenol [cytosol]

488. _EX_CPD_9864_ex_Meis
   CPD_9864 [extracellular] <=> 3-Decaprenyl-4-hydroxybenzoate [cytosol]

489. _EX_CPD_9610_ex_Meis
   CPD_9610 [extracellular] <=> All trans Decaprenyl diphosphate [cytosol]

490. _EX_CPD_9873_ex_Meis
   CPD_9873 [extracellular] <=> 2-decaprenyl-5-hydroxy-6-methoxy-3-methyl-1,4-benzoquinol [cytosol]

491. _EX_CPD_9958_ex_Meis
   CPD_9958 [extracellular] <=> Q10h2 [cytosol]

492. _EX_CPD_9871_ex_Meis
   CPD_9871 [extracellular] <=> 2-decaprenyl-6-methoxy-3-methyl-1,4-benzoquinol [cytosol]

493. _EX_CPD_9869_ex_Meis
   CPD_9869 [extracellular] <=> 2-[(2E,6E,10E,14E,18E,22E,26E,30E,34E)-3,7,11,15,19,23,27,31,35,39-decamethyltetraconta-2,6,10,14,18,22,26,30,34,38-decaen-1-yl]-6-methoxybenzene-1,4-diol [cytosol]

494. _EX_CPD_9865_ex_Meis
   CPD_9865 [extracellular] <=> 2-[(2E,6E,10E,14E,18E,22E,26E,30E,34E)-3,7,11,15,19,23,27,31,35,39-decamethyltetraconta-2,6,10,14,18,22,26,30,34,38-decaen-1-yl]-6-methoxyphenol [cytosol]

495. _EX_DODECANOATE_ex_Meis
   DODECANOATE [extracellular] <=> 1-undecanecarboxylate [cytosol]

496. _EX_LAUROYLCOA_CPD_ex_Meis
   LAUROYLCOA_CPD [extracellular] <=> Dodecanoyl-CoA (n-C12:0CoA) [cytosol]

497. _EX_PALMITATE_ex_Meis
   PALMITATE [extracellular] <=> Hexadecanoate (n-C16:0) [cytosol]

498. _EX_Beta_hydroxydecanoyl_ACPs_ex_Meis
   Beta_hydroxydecanoyl_ACPs [extracellular] <=> (R)-3-Hydroxydecanoyl-[acyl-carrier protein] [cytosol]

499. _EX_Trans_D2_decenoyl_ACPs_ex_Meis
   Trans_D2_decenoyl_ACPs [extracellular] <=> Trans-Dec-2-enoyl-[acyl-carrier protein] [cytosol]

500. _EX_Dodecanoyl_ACPs_ex_Meis
   Dodecanoyl_ACPs [extracellular] <=> Dodecanoyl-ACP (n-C12:0ACP) [cytosol]

501. _EX_Palmitoyl_ACPs_ex_Meis
   Palmitoyl_ACPs [extracellular] <=> Palmitoyl-ACP (n-C16:0ACP) [cytosol]

502. _EX_2_Hexadecenoyl_ACPs_ex_Meis
   2_Hexadecenoyl_ACPs [extracellular] <=> Trans-Hexadec-2-enoyl-[acyl-carrier protein] [cytosol]

503. _EX_R_3_Hydroxypalmitoyl_ACPs_ex_Meis
   R_3_Hydroxypalmitoyl_ACPs [extracellular] <=> R-3-Hydroxypalmitoyl-ACPs [cytosol]

504. _EX_3_oxo_palmitoyl_ACPs_ex_Meis
   3_oxo_palmitoyl_ACPs [extracellular] <=> 3-Oxohexadecanoyl-[acyl-carrier protein] [cytosol]

505. _EX_Myristoyl_ACPs_ex_Meis
   Myristoyl_ACPs [extracellular] <=> Myristoyl-[acyl-carrier protein] [cytosol]

506. _EX_Tetradec_2_enoyl_ACPs_ex_Meis
   Tetradec_2_enoyl_ACPs [extracellular] <=> Trans-Tetradec-2-enoyl-[acyl-carrier protein] [cytosol]

507. _EX_3_oxo_myristoyl_ACPs_ex_Meis
   3_oxo_myristoyl_ACPs [extracellular] <=> 3-Oxotetradecanoyl-[acyl-carrier protein] [cytosol]

508. _EX_Dodec_2_enoyl_ACPs_ex_Meis
   Dodec_2_enoyl_ACPs [extracellular] <=> Trans-Dodec-2-enoyl-[acyl-carrier protein] [cytosol]

509. _EX_R_3_hydroxydodecanoyl_ACPs_ex_Meis
   R_3_hydroxydodecanoyl_ACPs [extracellular] <=> (R)-3-Hydroxydodecanoyl-[acyl-carrier protein] [cytosol]

510. _EX_3_oxo_dodecanoyl_ACPs_ex_Meis
   3_oxo_dodecanoyl_ACPs [extracellular] <=> 3-Oxododecanoyl-[acyl-carrier protein] [cytosol]

511. _EX_Decanoyl_ACPs_ex_Meis
   Decanoyl_ACPs [extracellular] <=> Decanoyl-ACP (n-C10:0ACP) [cytosol]

512. _EX_3_oxo_decanoyl_ACPs_ex_Meis
   3_oxo_decanoyl_ACPs [extracellular] <=> 3-Oxodecanoyl-[acyl-carrier protein] [cytosol]

513. _EX_Octanoyl_ACPs_ex_Meis
   Octanoyl_ACPs [extracellular] <=> Octanoyl-ACP (n-C8:0ACP) [cytosol]

514. _EX_3_Hydroxy_octanoyl_ACPs_ex_Meis
   3_Hydroxy_octanoyl_ACPs [extracellular] <=> (R)-3-Hydroxyoctanoyl-[acyl-carrier protein] [cytosol]

515. _EX_2_Octenoyl_ACPs_ex_Meis
   2_Octenoyl_ACPs [extracellular] <=> Trans-Oct-2-enoyl-[acyl-carrier protein] [cytosol]

516. _EX_3_Oxo_octanoyl_ACPs_ex_Meis
   3_Oxo_octanoyl_ACPs [extracellular] <=> 3-Oxooctanoyl-[acyl-carrier protein] [cytosol]

517. _EX_Hexanoyl_ACPs_ex_Meis
   Hexanoyl_ACPs [extracellular] <=> Hexanoyl-ACP (n-C6:0ACP) [cytosol]

518. _EX_Beta_3_hydroxybutyryl_ACPs_ex_Meis
   Beta_3_hydroxybutyryl_ACPs [extracellular] <=> (R)-3-Hydroxybutanoyl-[acyl-carrier protein] [cytosol]

519. _EX_Crotonyl_ACPs_ex_Meis
   Crotonyl_ACPs [extracellular] <=> trans-but-2-enoyl-[acp] [cytosol]

520. _EX_Acetoacetyl_ACPs_ex_Meis
   Acetoacetyl_ACPs [extracellular] <=> an acetoacetyl-[acp] [cytosol]

521. _EX_Butanoyl_ACPs_ex_Meis
   Butanoyl_ACPs [extracellular] <=> Butyryl-ACP (n-C4:0ACP) [cytosol]

522. _EX_3_oxo_hexanoyl_ACPs_ex_Meis
   3_oxo_hexanoyl_ACPs [extracellular] <=> 3-Oxohexanoyl-[acyl-carrier protein] [cytosol]

523. _EX_R_3_hydroxyhexanoyl_ACPs_ex_Meis
   R_3_hydroxyhexanoyl_ACPs [extracellular] <=> (R)-3-Hydroxyhexanoyl-[acyl-carrier protein] [cytosol]

524. _EX_Hex_2_enoyl_ACPs_ex_Meis
   Hex_2_enoyl_ACPs [extracellular] <=> Trans-Hex-2-enoyl-[acyl-carrier protein] [cytosol]

525. _EX_cis_vaccen_2_enoyl_ACPs_ex_Meis
   cis_vaccen_2_enoyl_ACPs [extracellular] <=> a ( 2-trans-11-cis)-octadeca-2,11-dienoyl-[acyl-carrier protein] [cytosol]

526. _EX_Cis_vaccenoyl_ACPs_ex_Meis
   Cis_vaccenoyl_ACPs [extracellular] <=> Cis-octadec-11-enoyl-[acyl-carrier protein] (n-C18:1) [periplasm]

527. _EX_R_3_hydroxy_cis_vaccenoyl_ACPs_ex_Meis
   R_3_hydroxy_cis_vaccenoyl_ACPs [extracellular] <=> (R)-3-hydroxy-cis-vacc-11-enoyl-[acyl-carrier protein] [cytosol]

528. _EX_3_oxo_cis_vaccenoyl_ACPs_ex_Meis
   3_oxo_cis_vaccenoyl_ACPs [extracellular] <=> 3-oxo-cis-vaccenoyl-ACPs [cytosol]

529. _EX_Palmitoleoyl_ACPs_ex_Meis
   Palmitoleoyl_ACPs [extracellular] <=> Cis-hexadec-9-enoyl-[acyl-carrier protein] (n-C16:1) [cytosol]

530. _EX_CPD_9247_ex_Meis
   CPD_9247 [extracellular] <=> (11Z)-octadec-11-enoate [periplasm]

531. _EX_STEARIC_ACID_ex_Meis
   STEARIC_ACID [extracellular] <=> Octadecanoate (n-C18:0) [cytosol]

532. _EX_STEAROYL_COA_ex_Meis
   STEAROYL_COA [extracellular] <=> Stearoyl-CoA (n-C18:0CoA) [cytosol]

533. _EX_Stearoyl_ACPs_ex_Meis
   Stearoyl_ACPs [extracellular] <=> Octadecanoyl-ACP (n-C18:0ACP) [cytosol]

534. _EX_Octadec_2_enoyl_ACPs_ex_Meis
   Octadec_2_enoyl_ACPs [extracellular] <=> Trans-octadec-2-enoyl-[acyl-carrier protein] [cytosol]

535. _EX_R_3_hydroxystearoyl_ACPs_ex_Meis
   R_3_hydroxystearoyl_ACPs [extracellular] <=> (R)-3-Hydroxyoctadecanoyl-[acyl-carrier protein] [cytosol]

536. _EX_3_oxo_stearoyl_ACPs_ex_Meis
   3_oxo_stearoyl_ACPs [extracellular] <=> 3-Ketostearoyl-[acp] [cytosol]

537. _EX_CPD_10663_ex_Meis
   CPD_10663 [extracellular] <=> 2-Hydroxy-5-chlorobenzoic acid [cytosol]

538. _EX_CPD_9152_ex_Meis
   CPD_9152 [extracellular] <=> 4-Chlorocatechol [cytosol]

539. _EX_2_CL_5_OXO_2_5_DIH_FURAN_2_ACETATE_ex_Meis
   2_CL_5_OXO_2_5_DIH_FURAN_2_ACETATE [extracellular] <=> (+)-4-chloromuconolactone(1-) [cytosol]

540. _EX_CPD_10640_ex_Meis
   CPD_10640 [extracellular] <=> 4-Methylenebut-2-en-4-olide [cytosol]

541. _EX_CPD_294_ex_Meis
   CPD_294 [extracellular] <=> (2Z)-4-oxohex-2-enedioic acid [cytosol]

542. _EX_CPD_279_ex_Meis
   CPD_279 [extracellular] <=> (2E,4Z)-3-chlorohexa-2,4-dienedioic acid [cytosol]

543. _EX_CPD_10576_ex_Meis
   CPD_10576 [extracellular] <=> 4-chlorosalicylate [cytosol]

544. _EX_5_PHOSPHORIBOSYL_N_FORMYLGLYCINEAMIDINE_ex_Meis
   5_PHOSPHORIBOSYL_N_FORMYLGLYCINEAMIDINE [extracellular] <=> Phosphoribosylformylglycineamidine [cytosol]

545. _EX_5_PHOSPHORIBOSYL_5_AMINOIMIDAZOLE_ex_Meis
   5_PHOSPHORIBOSYL_5_AMINOIMIDAZOLE [extracellular] <=> 5-Aminoimidazole ribonucleotide [cytosol]

546. _EX_5_P_RIBOSYL_N_FORMYLGLYCINEAMIDE_ex_Meis
   5_P_RIBOSYL_N_FORMYLGLYCINEAMIDE [extracellular] <=> N2-Formyl-N1-(5-phospho-D-ribosyl)glycinamide [cytosol]

547. _EX_5_PHOSPHO_RIBOSYL_GLYCINEAMIDE_ex_Meis
   5_PHOSPHO_RIBOSYL_GLYCINEAMIDE [extracellular] <=> N1-(5-Phospho-D-ribosyl)glycinamide [cytosol]

548. _EX_5_P_BETA_D_RIBOSYL_AMINE_ex_Meis
   5_P_BETA_D_RIBOSYL_AMINE [extracellular] <=> 5-Phospho-beta-D-ribosylamine [cytosol]

549. _EX_CPD0_181_ex_Meis
   CPD0_181 [extracellular] <=> 5-phosphoribosyl-5-carboxyaminoimidazole [cytosol]

550. _EX_PHOSPHORIBOSYL_CARBOXY_AMINOIMIDAZOLE_ex_Meis
   PHOSPHORIBOSYL_CARBOXY_AMINOIMIDAZOLE [extracellular] <=> 5-amino-1-(5-phospho-D-ribosyl)imidazole-4-carboxylate [cytosol]

551. _EX_PHOSPHORIBOSYL_FORMAMIDO_CARBOXAMIDE_ex_Meis
   PHOSPHORIBOSYL_FORMAMIDO_CARBOXAMIDE [extracellular] <=> 5-Formamido-1-(5-phospho-D-ribosyl)imidazole-4-carboxamide [cytosol]

552. _EX_P_RIBOSYL_4_SUCCCARB_AMINOIMIDAZOLE_ex_Meis
   P_RIBOSYL_4_SUCCCARB_AMINOIMIDAZOLE [extracellular] <=> (S)-2-[5-Amino-1-(5-phospho-D-ribosyl)imidazole-4-carboxamido]succinate [cytosol]

553. _EX_CPD_10750_ex_Meis
   CPD_10750 [extracellular] <=> UDP-2-acetamido-2,6-dideoxy-beta-L-arabino-hex-4-ulose [cytosol]

554. _EX_CPD_10751_ex_Meis
   CPD_10751 [extracellular] <=> FUUMLYWEEZBCQR-NAGKVERXSA-M [cytosol]

555. _EX_CPD_10752_ex_Meis
   CPD_10752 [extracellular] <=> KCAODEOZHCZEBC-SXTUWYCGSA-L [cytosol]

556. _EX_CPD_10753_ex_Meis
   CPD_10753 [extracellular] <=> 2,4-Bis(acetamido)-2,4,6-trideoxy-beta-L-altropyranose [cytosol]

557. _EX_CPD_10754_ex_Meis
   CPD_10754 [extracellular] <=> 5,7-bis(acetylamino)-3,5,7,9-tetradeoxy-L-glycero-alpha-L-manno-non-2-ulopyranosonic acid [cytosol]

558. _EX_DIHYDRONEOPTERIN_P3_ex_Meis
   DIHYDRONEOPTERIN_P3 [extracellular] <=> (2R,3S)-3-(2-amino-4-oxo-3,4,7,8-tetrahydropteridin-6-yl)-2,3-dihydroxypropyl tetrahydrogen triphosphate [cytosol]

559. _EX_DIHYDRONEOPTERIN_P_ex_Meis
   DIHYDRONEOPTERIN_P [extracellular] <=> Dihydroneopterin monophosphate [cytosol]

560. _EX_DIHYDRO_NEO_PTERIN_ex_Meis
   DIHYDRO_NEO_PTERIN [extracellular] <=> Dihydroneopterin [cytosol]

561. _EX_GLYCOLALDEHYDE_ex_Meis
   GLYCOLALDEHYDE [extracellular] <=> Glycolaldehyde [cytosol]

562. _EX_AMINO_OH_HYDROXYMETHYL_DIHYDROPTERIDINE_ex_Meis
   AMINO_OH_HYDROXYMETHYL_DIHYDROPTERIDINE [extracellular] <=> 6-hydroxymethyl dihydropterin [cytosol]

563. _EX_DIHYDROPTERIN_CH2OH_PP_ex_Meis
   DIHYDROPTERIN_CH2OH_PP [extracellular] <=> 6-hydroxymethyl-dihydropterin pyrophosphate [cytosol]

564. _EX_DEHYDROQUINATE_ex_Meis
   DEHYDROQUINATE [extracellular] <=> 3-Dehydroquinate [cytosol]

565. _EX_3_DEHYDRO_SHIKIMATE_ex_Meis
   3_DEHYDRO_SHIKIMATE [extracellular] <=> 3-Dehydroshikimate [cytosol]

566. _EX_SHIKIMATE_ex_Meis
   SHIKIMATE [extracellular] <=> Shikimate [cytosol]

567. _EX_SHIKIMATE_5P_ex_Meis
   SHIKIMATE_5P [extracellular] <=> Shikimate 5-phosphate [cytosol]

568. _EX_3_ENOLPYRUVYL_SHIKIMATE_5P_ex_Meis
   3_ENOLPYRUVYL_SHIKIMATE_5P [extracellular] <=> 5-O-(1-Carboxyvinyl)-3-phosphoshikimate [cytosol]

569. _EX_CPD_10832_ex_Meis
   CPD_10832 [extracellular] <=> 4-methyl-3-ketoadipyl-CoA [cytosol]

570. _EX_CPD_10826_ex_Meis
   CPD_10826 [extracellular] <=> 4-Methyl-3-oxoadipate [cytosol]